pyruvate fermentation to hexanol (engineered) in an organism or community that the file does not name
Subsystem of GCA_023347275.1 (dienerlab/2026_strain_course), a genome-scale metabolic model of an organism or community that the file does not name. It holds 53 reactions and 3 genes.

reaction | equation | compartment | EC | gene rule | PMID
Succinyl-CoA:acetyl-CoA C-acyltransferase | CoA + 3-Oxoadipyl-CoA -> Acetyl-CoA + Succinyl-CoA | cytosol | 2.3.1.16, 2.3.1.9 | CP094468_1_797 | -
Acetyl-CoA:acetyl-CoA C-acetyltransferase | 2 Acetyl-CoA <-> CoA + Acetoacetyl-CoA | cytosol | 2.3.1.16, 2.3.1.9 | CP094468_1_797 | -
(S)-3-Hydroxybutanoyl-CoA:NAD+ oxidoreductase | NAD + (S)-3-Hydroxybutyryl-CoA <-> H+ + NADH + Acetoacetyl-CoA | cytosol | 1.1.1.35 | CP094468_1_799 | -
acetyl-CoA:propanoyl-CoA 2-C-acetyltransferase | Acetyl-CoA + Propionyl-CoA <-> CoA + 2-Methylacetoacetyl-CoA | cytosol | 2.3.1.16, 2.3.1.9 | CP094468_1_797 | -
butanoyl-CoA:acetyl-CoA C-butanoyltransferase | Acetyl-CoA + Butyryl-CoA <-> CoA + 3-Oxohexanoyl-CoA | cytosol | 2.3.1.16, 2.3.1.9 | CP094468_1_797 | -
(S)-Hydroxyhexanoyl-CoA:NAD+ oxidoreductase | NAD + (S)-Hydroxyhexanoyl-CoA <-> H+ + NADH + 3-Oxohexanoyl-CoA | cytosol | 1.1.1.35 | CP094468_1_799 | -
Octanoyl-CoA:acetyl-CoA C-acyltransferase | Acetyl-CoA + Octanoyl-CoA <-> CoA + 3-Oxodecanoyl-CoA | cytosol | 2.3.1.16, 2.3.1.9 | CP094468_1_797 | -
(S)-Hydroxydecanoyl-CoA:NAD+ oxidoreductase | NAD + (S)-Hydroxydecanoyl-CoA <-> H+ + NADH + 3-Oxodecanoyl-CoA | cytosol | 1.1.1.35 | CP094468_1_799 | -
myristoyl-CoA:acetylCoA C-myristoyltransferase | Acetyl-CoA + Myristoyl-CoA <-> CoA + 3-Oxopalmitoyl-CoA | cytosol | 2.3.1.16, 2.3.1.9 | CP094468_1_797 | -
(S)-3-Hydroxyhexadecanoyl-CoA:NAD+ oxidoreductase | NAD + (S)-3-Hydroxyhexadecanoyl-CoA <-> H+ + NADH + 3-Oxopalmitoyl-CoA | cytosol | 1.1.1.35 | CP094468_1_799 | -
Decanoyl-CoA:acetyl-CoA C-acyltransferase | Acetyl-CoA + Decanoyl-CoA <-> CoA + 3-Oxododecanoyl-CoA | cytosol | 2.3.1.16, 2.3.1.9 | CP094468_1_797 | -
(S)-3-Hydroxydodecanoyl-CoA:NAD+ oxidoreductase | NAD + (S)-3-Hydroxydodecanoyl-CoA <-> H+ + NADH + 3-Oxododecanoyl-CoA | cytosol | 1.1.1.35 | CP094468_1_799 | -
Hexanoyl-CoA:acetyl-CoA C-acyltransferase | Acetyl-CoA + Hexanoyl-CoA <-> CoA + 3-Oxooctanoyl-CoA | cytosol | 2.3.1.16, 2.3.1.9 | CP094468_1_797 | -
(S)-Hydroxyoctanoyl-CoA:NAD+ oxidoreductase | NAD + (S)-Hydroxyoctanoyl-CoA <-> H+ + NADH + 3-Oxooctanoyl-CoA | cytosol | 1.1.1.35 | CP094468_1_799 | -
rxn03796 | CoA + Benzoyl acetyl-CoA <-> H+ + Acetyl-CoA + Benzoyl-CoA | cytosol | 2.3.1.16, 2.3.1.9 | CP094468_1_797 | -
Acyl-CoA:acetyl-CoA C-acyltransferase | Acetyl-CoA + Acyl-CoA <-> CoA + 3-Oxoacyl-CoA | cytosol | 2.3.1.16, 2.3.1.9 | CP094468_1_797 | -
(3S)-3-Hydroxyacyl-CoA:NAD+ oxidoreductase | NAD + (S)-3-Hydroxyacyl-CoA <-> H+ + NADH + 3-Oxoacyl-CoA | cytosol | 1.1.1.35 | CP094468_1_799 | -
pyruvate ferredoxin oxidoreductase | H+ + CO2 + Acetyl-CoA + 2 Reducedferredoxin <-> Pyruvate + CoA + 2 Oxidizedferredoxin | cytosol | 1.2.7.1 | - | -
Lauroyl-CoA:acetyl-CoA C-acyltransferase | Acetyl-CoA + Lauroyl-CoA <-> CoA + 3-Oxotetradecanoyl-CoA | cytosol | 2.3.1.16, 2.3.1.9 | CP094468_1_797 | -
(S)-3-Hydroxytetradecanoyl-CoA:NAD+ oxidoreductase | H+ + NADH + 3-Oxotetradecanoyl-CoA -> NAD + (S)-3-Hydroxytetradecanoyl-CoA | cytosol | 1.1.1.35 | CP094468_1_799 | -
(S)-3-Hydroxytetradecanoyl-CoA hydro-lyase | (S)-3-Hydroxytetradecanoyl-CoA <-> H2O + (2E)-Tetradecenoyl-CoA | cytosol | 4.2.1.74 | - | -
rxn07681 | Acetyl-CoA + OPC6-CoA <-> CoA + 3-Oxo-OPC8-CoA | cytosol | 2.3.1.16, 2.3.1.9 | CP094468_1_797 | -
rxn07680 | NAD + 3-Hydroxy-OPC8-CoA <-> H+ + NADH + 3-Oxo-OPC8-CoA | cytosol | 1.1.1.35 | CP094468_1_799 | -
rxn07685 | Acetyl-CoA + OPC4-CoA <-> CoA + 3-Oxo-OPC6-CoA | cytosol | 2.3.1.16, 2.3.1.9 | CP094468_1_797 | -
rxn07684 | NAD + 3-Hydroxy-OPC6-CoA <-> H+ + NADH + 3-Oxo-OPC6-CoA | cytosol | 1.1.1.35 | CP094468_1_799 | -
rxn07689 | Acetyl-CoA + (+)-7-Isojasmonic acid CoA <-> CoA + 3-Oxo-OPC4-CoA | cytosol | 2.3.1.16, 2.3.1.9 | CP094468_1_797 | -
rxn07688 | NAD + 3-Hydroxy-OPC4-CoA <-> H+ + NADH + 3-Oxo-OPC4-CoA | cytosol | 1.1.1.35 | CP094468_1_799 | -
rxn07727 | Acetyl-CoA + (4Z,7Z,10Z,13Z,16Z,19Z)-Docosahexaenoyl-CoA <-> CoA + (6Z,9Z,12Z,15Z,18Z,21Z)-3-Oxotetracosahexa-6,9,12,15,18,21-enoyl-CoA | cytosol | 2.3.1.16, 2.3.1.9 | CP094468_1_797 | -
rxn07743 | Acetyl-CoA + (4Z,7Z,10Z,13Z,16Z)-Docosapentaenoyl-CoA <-> CoA + (6Z,9Z,12Z,15Z,18Z)-3-Oxotetracosapenta-6,9,12,15,18-enoyl-CoA | cytosol | 2.3.1.16, 2.3.1.9 | CP094468_1_797 | -
7-methyl-3-oxo-6-octenoyl-CoA:acetyl-CoA C-acyltransferase | CoA + 7-Methyl-3-oxo-6-octenoyl-CoA <-> Acetyl-CoA + 5-Methylhex-4-enoyl-CoA | cytosol | 2.3.1.16, 2.3.1.9 | CP094468_1_797 | -
3-methylcrotonyl-CoA:acetyl-CoA C-acyltransferase | CoA + 5-Methyl-3-oxo-4-hexenoyl-CoA <-> H+ + Acetyl-CoA + Dimethylacryloyl-CoA | cytosol | 2.3.1.16, 2.3.1.9 | CP094468_1_797 | -
(S)-3-Hydroxybutanoyl-CoA hydro-lyase | (S)-3-Hydroxybutyryl-CoA <-> H2O + Crotonyl-CoA | cytosol | 4.2.1.150 | CP094468_1_798 | -
(3R)-3-Hydroxybutanoyl-CoA hydro-lyase | (R)-3-Hydroxybutanoyl-CoA <-> H2O + Crotonyl-CoA | cytosol | 4.2.1.150 | CP094468_1_798 | -
rxn03874 | H2O + H+ + Crotonyl-CoA <-> 3-Hydroxybutanoyl-CoA | cytosol | 4.2.1.150 | CP094468_1_798 | -
(S)-3-Hydroxydodecanoyl-CoA hydro-lyase | (S)-3-Hydroxydodecanoyl-CoA <-> H2O + (2E)-Dodecenoyl-CoA | cytosol | 4.2.1.74 | - | -
(S)-3-Hydroxyhexadecanoyl-CoA hydro-lyase | (S)-3-Hydroxyhexadecanoyl-CoA <-> H2O + (2E)-Hexadecenoyl-CoA | cytosol | 4.2.1.74 | - | -
(S)-Hydroxydecanoyl-CoA hydro-lyase | (S)-Hydroxydecanoyl-CoA <-> H2O + (2E)-Decenoyl-CoA | cytosol | 4.2.1.74 | - | -
(S)-Hydroxyoctanoyl-CoA hydro-lyase | (S)-Hydroxyoctanoyl-CoA <-> H2O + (2E)-Octenoyl-CoA | cytosol | 4.2.1.74 | - | -
(S)-Hydroxyhexanoyl-CoA hydro-lyase | (S)-Hydroxyhexanoyl-CoA <-> H2O + (2E)-Hexenoyl-CoA | cytosol | 4.2.1.74 | - | -
3alpha,7alpha,24-trihydroxy-5beta-cholestanoyl-CoA:NAD+ oxidoreductase | NAD + 3alpha,7alpha,24-Trihydroxy-5beta-cholestanoyl-CoA <-> H+ + NADH + 3alpha,7alpha-Dihydroxy-5beta-24-oxocholestanoyl-CoA | cytosol | 1.1.1.35 | CP094468_1_799 | -
acetyl-CoA C-acyltransferase, putative / 3-ketoacyl-CoA thiolase, putative | CoA + 3alpha,7alpha-Dihydroxy-5beta-24-oxocholestanoyl-CoA -> Propionyl-CoA + Chenodeoxyglycocholoyl-CoA | cytosol | 2.3.1.16, 2.3.1.9 | CP094468_1_797 | -
3alpha,7alpha,12alpha,24-tetrahydroxy-5beta-cholestanoyl-CoA:NAD+ oxidoreductase | NAD + 3alpha,7alpha,12alpha,24-Tetrahydroxy-5beta-cholestanoyl-CoA <-> H+ + NADH + 3alpha,7alpha,12alpha-Trihydroxy-5beta-24-oxocholestanoyl-CoA | cytosol | 1.1.1.35 | CP094468_1_799 | -
3alpha,7alpha,12alpha,24-tetrahydroxy-5beta-cholestanoyl-CoA:NAD+ oxidoreductase | NAD + (24R,25R)-3alpha,7alpha,12alpha,24-Tetrahydroxy-5beta-cholestan-26- oyl-CoA <-> H+ + NADH + 3alpha,7alpha,12alpha-Trihydroxy-5beta-24-oxocholestanoyl-CoA | cytosol | 1.1.1.35 | CP094468_1_799 | -
(3S)-3-Hydroxyacyl-CoA:NAD+ oxidoreductase | NAD + (Hydroxymethylphenyl)succinyl-CoA <-> H+ + NADH + Benzoylsuccinyl-CoA | cytosol | 1.1.1.35 | CP094468_1_799 | -
(S)-3-hydroxyacyl-CoA:NAD+ oxidoreductase | H+ + NADH + 3-Oxoadipyl-CoA -> NAD + (3S)-3-Hydroxyadipyl-CoA | cytosol | 1.1.1.35 | CP094468_1_799 | -
(3S)-3-Hydroxyacyl-CoA hydro-lyase | (S)-3-Hydroxyacyl-CoA <-> H2O + trans-2-Enoyl-CoA | cytosol | 4.2.1.74 | - | -
rxn07679 | 3-Hydroxy-OPC8-CoA <-> H2O + trans-2-Enoyl-OPC8-CoA | cytosol | 4.2.1.74 | - | -
rxn07683 | 3-Hydroxy-OPC6-CoA <-> H2O + trans-2-Enoyl-OPC6-CoA | cytosol | 4.2.1.74 | - | -
rxn07687 | 3-Hydroxy-OPC4-CoA <-> H2O + trans-2-Enoyl-OPC4-CoA | cytosol | 4.2.1.74 | - | -
3-hydroxy-5-methylhex-4-enoyl-CoA:NAD+ oxidoreductase | NAD + 3-Hydroxy-5-methylhex-4-enoyl-CoA <-> H+ + NADH + 5-Methyl-3-oxo-4-hexenoyl-CoA | cytosol | 1.1.1.35 | CP094468_1_799 | -
3-hydroxyacyl-CoA dehydrogenase (3-oxooctadecanoyl-CoA) | NAD + (S)-3-Hydroxyoctadecanoyl-CoA -> H+ + NADH + 3-Oxostearoyl-CoA | cytosol | 1.1.1.35 | CP094468_1_799 | -
3-ketoacyl-CoA thiolase | CoA + 3-Oxostearoyl-CoA -> H+ + Acetyl-CoA + Palmitoyl-CoA | cytosol | 2.3.1.16, 2.3.1.9 | CP094468_1_797 | -
3-Hydroxy-2-methylpropanoate:NAD+ oxidoreductase | NAD + (2R)-3-hydroxy-2-methylpropanoate <-> H+ + NADH + (2S)-2-methyl-3-oxopropanoate | cytosol | 1.1.1.35 | CP094468_1_799 | -

Genes: CP094468_1_797, CP094468_1_799, CP094468_1_798